AGORA2 Salmonella enterica subsp enterica serovar Dublin str UC16: Primary amine metabolism
Organism: Salmonella enterica subsp enterica serovar Dublin str UC16
3 reactions and 3 genes.

1. Octopamine hydro-lyase (deaminating) (OPMNHL)
   p-Hydroxyphenylethanolamine ⇌ (4-hydroxyphenyl)acetaldehyde + Ammonium  (cytosol)
   Genes: WP_000427822.1 or A670_RS25445

2. NADH:trimethylamine-N-oxide oxidoreductase, irreversible (FTMAORi)
   Flavin adenine dinucleotide oxidized + Water + trimethylamine → Flavin adenine dinucleotide reduced + proton + Trimethylamine N-oxide  (cytosol)
   Genes: A670_RS08915

3. NADH:trimethylamine-N-oxide oxidorductase, irreversible (NTMAORi)
   2 proton + Nicotinamide adenine dinucleotide - reduced + Trimethylamine N-oxide → Water + Nicotinamide adenine dinucleotide + trimethylamine  (cytosol)
   Genes: A670_RS08915